One subsystem of Treponema_bryantii_NK4A124_[TrebryNK4A124_FD] (thh32/MiMiC2), a genome-scale metabolic model of Treponema bryantii NK4A124: 33 reactions and 4 genes.

- ATP + CoA + Butyrate => H+ + AMP + PPi + Butyryl-CoA in the cytosol. Butanoate:CoA ligase (AMP-forming) (EC 6.2.1.3), encoded by scaffold00008_129241_127694 or scaffold00009_130019_128418 or scaffold00009_126757_125171 or scaffold00018_18813_20252.
- ATP + CoA + Palmitate => H+ + AMP + PPi + Palmitoyl-CoA in the cytosol. Palmitate:CoA ligase (AMP-forming) (EC 6.2.1.3), encoded by scaffold00009_130019_128418 or scaffold00018_18813_20252.
- ATP + CoA + fa1 => AMP + PPi + fa1coa in the cytosol. FACOAL140(ISO) (EC 6.2.1.3), encoded by scaffold00009_130019_128418 or scaffold00018_18813_20252.
- ATP + CoA + fa4 => AMP + PPi + fa4coa in the cytosol. FACOAL150(anteiso) (EC 6.2.1.3), encoded by scaffold00009_130019_128418 or scaffold00018_18813_20252.
- ATP + CoA + fa3 => AMP + PPi + fa3coa in the cytosol. FACOAL150(ISO) (EC 6.2.1.3), encoded by scaffold00009_130019_128418 or scaffold00018_18813_20252.
- ATP + CoA + fa6 => AMP + PPi + fa6coa in the cytosol. FACOAL160(ISO) (EC 6.2.1.3), encoded by scaffold00009_130019_128418 or scaffold00018_18813_20252.
- ATP + CoA + fa12 => AMP + PPi + fa12coa in the cytosol. FACOAL170(anteiso) (EC 6.2.1.3), encoded by scaffold00009_130019_128418 or scaffold00018_18813_20252.
- ATP + CoA + fa11 => AMP + PPi + fa11coa in the cytosol. FACOAL170(ISO) (EC 6.2.1.3), encoded by scaffold00009_130019_128418 or scaffold00018_18813_20252.
- ATP + CoA + Myristic acid => H+ + AMP + PPi + Myristoyl-CoA in the cytosol. acyl-coenzyme A ligase (EC 6.2.1.3), encoded by scaffold00009_130019_128418 or scaffold00018_18813_20252.
- ATP [cytosol] + CoA [cytosol] + H+ [extracellular space] + Decanoate [extracellular space] => 2 H+ [cytosol] + AMP [cytosol] + PPi [cytosol] + Decanoyl-CoA [cytosol]. fatty-acid-CoA ligase (decanoate transport via vectoral Co-A coupling) (EC 6.2.1.3), encoded by scaffold00009_130019_128418 or scaffold00018_18813_20252.
- ATP [cytosol] + CoA [cytosol] + H+ [extracellular space] + ddca [extracellular space] => 2 H+ [cytosol] + AMP [cytosol] + PPi [cytosol] + Lauroyl-CoA [cytosol]. fatty-acid-CoA ligase (dodecanoate transport via vectoral Co-A coupling) (EC 6.2.1.3), encoded by scaffold00009_130019_128418 or scaffold00018_18813_20252.
- ATP [cytosol] + CoA [cytosol] + H+ [extracellular space] + Myristic acid [extracellular space] => 2 H+ [cytosol] + AMP [cytosol] + PPi [cytosol] + Myristoyl-CoA [cytosol]. fatty-acid-CoA ligase (tetradecanoate transport via vectoral Co-A coupling) (EC 6.2.1.3), encoded by scaffold00009_130019_128418 or scaffold00018_18813_20252.
- ATP [cytosol] + CoA [cytosol] + H+ [extracellular space] + tetradecenoate [extracellular space] => H+ [cytosol] + AMP [cytosol] + PPi [cytosol] + Tetradecenoyl-CoA [cytosol]. fatty-acid-CoA ligase (tetradecenoate transport via vectoral Co-A coupling) (EC 6.2.1.3), encoded by scaffold00009_130019_128418 or scaffold00018_18813_20252.
- ATP [cytosol] + CoA [cytosol] + H+ [extracellular space] + Palmitate [extracellular space] => 2 H+ [cytosol] + AMP [cytosol] + PPi [cytosol] + Palmitoyl-CoA [cytosol]. fatty-acid-CoA ligase (hexadecanoate transport via vectoral Co-A coupling) (EC 6.2.1.3), encoded by scaffold00009_130019_128418 or scaffold00018_18813_20252.
- ATP [cytosol] + CoA [cytosol] + H+ [extracellular space] + hexadecenoate [extracellular space] => H+ [cytosol] + AMP [cytosol] + PPi [cytosol] + Hexadecenoyl-CoA [cytosol]. fatty-acid-CoA ligase (hexadecenoate transport via vectoral Co-A coupling) (EC 6.2.1.3), encoded by scaffold00009_130019_128418 or scaffold00018_18813_20252.
- ATP [cytosol] + CoA [cytosol] + H+ [extracellular space] + ocdca [extracellular space] => 2 H+ [cytosol] + AMP [cytosol] + PPi [cytosol] + strcoa [cytosol]. fatty-acid-CoA ligase (octadecanoate transport via vectoral Co-A coupling) (EC 6.2.1.3), encoded by scaffold00009_130019_128418 or scaffold00018_18813_20252.
- ATP [cytosol] + CoA [cytosol] + H+ [extracellular space] + octadecenoate [extracellular space] => H+ [cytosol] + AMP [cytosol] + PPi [cytosol] + Octadecenoyl-CoA [cytosol]. fatty-acid-CoA ligase (octadecenoate transport via vectoral Co-A coupling) (EC 6.2.1.3), encoded by scaffold00009_130019_128418 or scaffold00018_18813_20252.
- ATP [cytosol] + CoA [cytosol] + H+ [extracellular space] + Hexanoate [extracellular space] => 2 H+ [cytosol] + AMP [cytosol] + PPi [cytosol] + Hexanoyl-CoA [cytosol]. fatty-acid-CoA ligase (hexanoate transport via vectoral Co-A coupling) (EC 6.2.1.3), encoded by scaffold00009_130019_128418 or scaffold00018_18813_20252.
- ATP [cytosol] + CoA [cytosol] + H+ [extracellular space] + octanoate [extracellular space] => 2 H+ [cytosol] + AMP [cytosol] + PPi [cytosol] + Octanoyl-CoA [cytosol]. fatty-acid-CoA ligase (octanoate transport via vectoral Co-A coupling) (EC 6.2.1.3), encoded by scaffold00009_130019_128418 or scaffold00018_18813_20252.
- ATP + CoA + octanoate => H+ + AMP + PPi + Octanoyl-CoA in the cytosol. octanoyl-CoA ligase (EC 6.2.1.3), encoded by scaffold00009_130019_128418 or scaffold00018_18813_20252.
- ATP + CoA + octadecynoate => AMP + PPi + Octadecynoyl-CoA in the cytosol. fatty-acid--CoA ligase (octadecynoate) (EC 6.2.1.3), encoded by scaffold00009_130019_128418 or scaffold00018_18813_20252.
- ATP + CoA + ocdca => H+ + AMP + PPi + strcoa in the cytosol. acyl-coenzyme A ligase (EC 6.2.1.3), encoded by scaffold00009_130019_128418 or scaffold00018_18813_20252.
- ATP + CoA + ddca => H+ + AMP + PPi + Lauroyl-CoA in the cytosol. acyl-coenzyme A ligase (EC 6.2.1.3), encoded by scaffold00009_130019_128418 or scaffold00018_18813_20252.
- ATP + CoA + Decanoate => H+ + AMP + PPi + Decanoyl-CoA in the cytosol. fatty-acid--CoA ligase (decanoate), peroxisomal (EC 6.2.1.3), encoded by scaffold00009_130019_128418 or scaffold00018_18813_20252.
- ATP + CoA + Fatty acid (Iso-C16:1) <=> H+ + AMP + PPi + Iso-C16:1 CoA in the cytosol. fatty-acid--CoA ligase (Iso-C16:1) (EC 6.2.1.3), encoded by scaffold00009_130019_128418 or scaffold00018_18813_20252.
- ATP + CoA + Fatty acid (Anteiso-C17:1) <=> H+ + AMP + PPi + Anteiso-C17:1 CoA in the cytosol. fatty-acid--CoA ligase (anteiso-C17:1) (EC 6.2.1.3), encoded by scaffold00009_130019_128418 or scaffold00018_18813_20252.
- ATP + CoA + Fatty acid (Iso-C17:1) <=> H+ + AMP + PPi + Iso-C17:1 CoA in the cytosol. fatty-acid--CoA ligase (Iso-C17:1) (EC 6.2.1.3), encoded by scaffold00009_130019_128418 or scaffold00018_18813_20252.
- ATP + CoA + fa1 => AMP + PPi + Iso-C14:0 CoA in the cytosol. fatty-acid--CoA ligase (Iso-C14:0) (EC 6.2.1.3), encoded by scaffold00009_130019_128418 or scaffold00018_18813_20252.
- ATP + CoA + fa4 => AMP + PPi + Anteiso-C15:0 CoA in the cytosol. fatty-acid--CoA ligase (anteiso-C15:0) (EC 6.2.1.3), encoded by scaffold00009_130019_128418 or scaffold00018_18813_20252.
- ATP + CoA + fa3 => AMP + PPi + Iso-C15:0 CoA in the cytosol. fatty-acid--CoA ligase (Iso-C15:0) (EC 6.2.1.3), encoded by scaffold00009_130019_128418 or scaffold00018_18813_20252.
- ATP + CoA + fa6 => AMP + PPi + Iso-C16:0 CoA in the cytosol. fatty-acid--CoA ligase (Iso-C16:0) (EC 6.2.1.3), encoded by scaffold00009_130019_128418 or scaffold00018_18813_20252.
- ATP + CoA + fa11 => AMP + PPi + Iso-C17:0 CoA in the cytosol. fatty-acid--CoA ligase (Iso-C17:0) (EC 6.2.1.3), encoded by scaffold00009_130019_128418 or scaffold00018_18813_20252.
- ATP + CoA + Oleate => H+ + AMP + PPi + cis-octadec-9-enoyl-coa in the cytosol. acyl coa transferase (c18:1(c9)) (EC 6.2.1.3), encoded by scaffold00009_130019_128418 or scaffold00018_18813_20252.

Genes: scaffold00008_129241_127694, scaffold00009_130019_128418, scaffold00009_126757_125171, scaffold00018_18813_20252

Subsystem: octane oxidation